Streptomycin biosynthesis in Methylophaga frappieri
Subsystem of KBase model GCF_000260965.1, a genome-scale metabolic model of Methylophaga frappieri. It holds 7 reactions and 8 genes.
The model file names no subsystems; reactions are grouped by the subsystem or pathway that their identifiers have in BiGG, VMH, KEGG or MetaCyc, so a group may be only a fragment of its pathway.

1. dTTP:alpha-D-glucose-1-phosphate thymidylyltransferase, EC 2.7.7.24
   Glucose-1-phosphate + TTP <-> PPi + dTDPglucose  (cytosol)
   Genes: Q7C_RS03625

2. dTDPglucose 4,6-hydro-lyase, EC 4.2.1.46
   dTDPglucose -> H2O + dTDP-4-oxo-6-deoxy-D-glucose  (cytosol)
   Genes: Q7C_RS03630

3. dTDP-4-dehydro-6-deoxy-D-glucose 3,5-epimerase, EC 5.1.3.13
   dTDP-4-oxo-6-deoxy-D-glucose <-> dTDP-4-oxo-L-rhamnose  (cytosol)
   Genes: Q7C_RS03620

4. dTDP-6-deoxy-L-mannose:NADP+ 4-oxidoreductase, EC 1.1.1.133
   NADP + dTDP-rhamnose <-> NADPH + H+ + dTDP-4-oxo-L-rhamnose  (cytosol)
   Genes: Q7C_RS03615

5. 1D-myo-Inositol 3-phosphate phosphohydrolase, EC 3.1.3.25
   H2O + Inositol 3-phosphate -> Phosphate + L-Inositol  (cytosol)
   Genes: Q7C_RS10820 and Q7C_RS02110

6. myo-Inositol:NAD+ 2-oxidoreductase, EC 1.1.1.18
   NAD + L-Inositol <-> NADH + H+ + 2-Inosose  (cytosol)
   Genes: Q7C_RS05220

7. ATP:D-glucose 6-phosphotransferase, EC 2.7.1.1, 2.7.1.2
   ATP + D-Glucose <-> ADP + H+ + D-glucose-6-phosphate  (cytosol)
   Genes: Q7C_RS06110